One subsystem of blankName (saracardoso/Metabolic_Models), a genome-scale metabolic model of Homo sapiens: 6 reactions and 7 genes.

reaction | equation | compartment | EC | gene rule | PMID
Lecithin Retinol Acyltransferase | PC-LD pool + retinol => 2-lysolecithin pool + retinyl-ester | cytosol | - | LRAT | 14596594, 1503811, 15474300
Lecithin Retinol Acyltransferase (11-Cis) | 11-cis-retinol + PC-LD pool => 2-lysolecithin pool + retinyl-ester | cytosol | 1.14.14.1 | - | 1503811 Closed in the default model.
Lecithin Retinol Acyltransferase (9-Cis) | 9-cis-retinol + PC-LD pool => 2-lysolecithin pool + Fatty Acid 9-Cis-Retinol | cytosol | 5.4.99.7 | - | 1503811 Closed in the default model.
Retinol Dehydrogenase (9-Cis, NADPH) | 9-cis-retinol + NADP+ => 9-cis-retinal + H+ + NADPH | cytosol | 1.1.1.105 | RDH11 or RDH8 or RDH12 or RDH13 or SDR16C5 or RDH14 | 12226107, 12372410, 12435598, 1503811, 15258582, 15322982 Closed in the default model.
RE1906C | 9-cis-retinal + H+ + NADPH + O2 => 4-OH-retinal + H2O + NADP+ | cytosol | 2.5.1.18 | - | 9647871 Closed in the default model.
RE1905C | 11-cis-retinal + H+ + NADPH + O2 => 4-OH-9-cis-retinal + H2O + NADP+ | cytosol | 2.5.1.18 | - | 9647871

Genes: LRAT, RDH11, RDH8, RDH12, RDH13, SDR16C5, RDH14

Subsystem: Vitamin A metabolism